One subsystem of KBase model GCF_001644565.1, a genome-scale metabolic model of Deinococcus puniceus: 11 reactions and 11 genes.
The model file names no subsystems; reactions are grouped by the subsystem or pathway that their identifiers have in BiGG, VMH, KEGG or MetaCyc, so a group may be only a fragment of its pathway.

reaction | equation | compartment | EC | gene rule | PMID
5-Amino-2-oxopentanoate:2-oxoglutarate aminotransferase | 2-Oxoglutarate + L-histidinol-phosphate <=> L-Glutamate + imidazole acetol-phosphate | cytosol | 2.6.1.9 | SU48_RS01035 | -
1-(5-phospho-D-ribosyl)-ATP:diphosphate phospho-alpha-D-ribosyl-transferase | ATP + PRPP => PPi + H+ + Phosphoribosyl-ATP | cytosol | 2.4.2.17 | SU48_RS10140 or SU48_RS10135 | -
Phosphoribosyl-ATP pyrophosphohydrolase | H2O + Phosphoribosyl-ATP => PPi + 2 H+ + Phosphoribosyl-AMP | cytosol | 3.6.1.31 | SU48_RS12815 | -
1-(5-phospho-D-ribosyl)-AMP 1,6-hydrolase | H2O + Phosphoribosyl-AMP <=> phosphoribosylformiminoaicar-phosphate | cytosol | 3.5.4.19 | SU48_RS12815 | -
N-(5'-Phospho-D-ribosylformimino)-5-amino-1- (5''-phospho-D-ribosyl)-4-imidazolecarboxamide ketol-isomerase | H+ + phosphoribosylformiminoaicar-phosphate <=> phosphoribulosylformimino-AICAR-phosphate | cytosol | 5.3.1.16 | SU48_RS03025 | -
Imidazole-glycerol-3-phosphate synthase | L-Glutamine + phosphoribulosylformimino-AICAR-phosphate => L-Glutamate + 2 H+ + D-erythro-imidazol-glycerol-phosphate + AICAR | cytosol | 2.4.2.-, 4.1.3.-, 4.3.2.10 | SU48_RS12810 and SU48_RS03420 | -
D-erythro-1-(Imidazol-4-yl)glycerol 3-phosphate hydro-lyase | D-erythro-imidazol-glycerol-phosphate => H2O + imidazole acetol-phosphate | cytosol | 4.2.1.19 | SU48_RS03425 | -
L-Histidinol-phosphate phosphohydrolase | H2O + L-histidinol-phosphate => Phosphate + L-Histidinol | cytosol | 3.1.3.15 | SU48_RS09580 | -
L-Histidinol:NAD+ oxidoreductase | NAD + L-Histidinol <=> NADH + H+ + L-Histidinal | cytosol | 1.1.1.23 | SU48_RS03710 | -
L-Histidinal:NAD+ oxidoreductase | H2O + NAD + L-Histidinal => NADH + 2 H+ + L-Histidine | cytosol | 1.1.1.23 | SU48_RS03710 | -
Imidazole acetaldehyde:NAD+ oxidoreductase | H2O + NAD + Imidazole acetaldehyde => NADH + 2 H+ + 4-Imidazoleacetate | cytosol | 1.2.1.3 | SU48_RS13480 | -

Genes: SU48_RS01035, SU48_RS10140, SU48_RS10135, SU48_RS09580, SU48_RS03710, SU48_RS12815, SU48_RS03025, SU48_RS12810, SU48_RS03420, SU48_RS13480, SU48_RS03425

Subsystem: Histidine metabolism